methylerythritol phosphate pathway I in an organism or community that the file does not name
Subsystem of output_orthofinder_from_UTI89 (PaulineGHG/aucomana), a genome-scale metabolic model of an organism or community that the file does not name. It holds 9 reactions and 9 genes.

1. 2-C-methyl-D-erythritol 4-phosphate cytidylyltransferase (2.7.7.60-RXN)
   H+ + 2-C-methyl-D-erythritol 4-phosphate + CTP → 4-(cytidine 5'-diphospho)-2-C-methyl-D-erythritol + diphosphate  (cytosol)
   Genes: ECIAI1_2848

2. 4-diphosphocytidyl-2C-methyl-D-erythritol kinase (2.7.1.148-RXN)
   4-(cytidine 5'-diphospho)-2-C-methyl-D-erythritol + ATP → H+ + 2-phospho-4-(cytidine 5'-diphospho)-2-C-methyl-D-erythritol + ADP  (cytosol)
   Genes: ECIAI1_1229

3. 2-C-methyl-D-erythritol 2,4-cyclodiphosphate synthase (RXN0-302)
   2-phospho-4-(cytidine 5'-diphospho)-2-C-methyl-D-erythritol → 2-C-methyl-D-erythritol-2,4-cyclodiphosphate + CMP  (cytosol)
   Genes: ECIAI1_2847

4. 1-hydroxy-2-methyl-2-(E)-butenyl 4-diphosphate synthase (RXN-15878)
   2-C-methyl-D-erythritol-2,4-cyclodiphosphate + a reduced flavodoxin → (E)-4-hydroxy-3-methylbut-2-en-1-yl diphosphate + an oxidized flavodoxin + H2O + H+  (cytosol)
   Genes: ECIAI1_2567

5. IspH protein (ISPH2-RXN)
   (E)-4-hydroxy-3-methylbut-2-en-1-yl diphosphate + 2 a reduced ferredoxin [iron-sulfur] cluster + 2 H+ → isopentenyl diphosphate + 2 an oxidized ferredoxin [iron-sulfur] cluster + H2O  (cytosol)
   Genes: (ECIAI1_0030) or (ECIAI1_0952)

6. isopentenyl-diphosphate delta-isomerase (IPPISOM-RXN)
   isopentenyl diphosphate ⇌ prenyl diphosphate  (cytosol)
   Genes: ECIAI1_3008

7. IspH protein (RXN0-884)
   (E)-4-hydroxy-3-methylbut-2-en-1-yl diphosphate + 2 a reduced ferredoxin [iron-sulfur] cluster + 2 H+ → prenyl diphosphate + 2 an oxidized ferredoxin [iron-sulfur] cluster + H2O  (cytosol)
   Genes: (ECIAI1_0030) or (ECIAI1_0952)

8. 1-deoxy-D-xylulose-5-phosphate reductoisomerase (DXPREDISOM-RXN)
   2-C-methyl-D-erythritol 4-phosphate + NADP+ ⇌ 1-deoxy-D-xylulose 5-phosphate + NADPH + H+  (cytosol)
   Genes: ECIAI1_0171

9. 1-deoxyxylulose-5-phosphate synthase (DXS-RXN)
   H+ + pyruvate + D-glyceraldehyde 3-phosphate → 1-deoxy-D-xylulose 5-phosphate + CO2  (cytosol)
   Genes: ECIAI1_0420

Genes: ECIAI1_1229, ECIAI1_2848, ECIAI1_0171, ECIAI1_0420, ECIAI1_3008, ECIAI1_0030, ECIAI1_0952, ECIAI1_2567, ECIAI1_2847